De Novo Triacylglycerol Biosynthesis TG(a-21:0/a-25:0/20:0) (SMP0038367, PW039271)

Organism: Homo sapiens
Category: Metabolite Pathway / Metabolic

Summary:
A triglyceride (TG, triacylglycerol, TAG, or triacylglyceride) is an ester derived from glycerol and three fatty acids. Triglycerides are the main constituents of body fat in humans and other animals, as well as vegetable fat. They are also present in the blood to enable the bidirectional transference of adipose fat and blood glucose from the liver, and are a major component of human skin oils. (Wikipedia) De novo biosynthesis of triglycerides is also known as the phosphatidic acid pathway, and it is mainly associated with the liver and adipose tissue. All membrane-localized enzymes are coloured dark green in the image. First, dihydroxyacetone phosphate (or glycerone phosphate) from glycolysis is used by the cytosolic enzyme glycerol-3-phosphate dehydrogenase [NAD(+)] to synthesize sn-glycerol 3-phosphate. Second, the mitochondrial outer membrane enzyme glycerol-3-phosphate acyltransferase esterifies an acyl-group to the sn-1 position of sn-glycerol 3-phosphate to form 1-acyl-sn-glycerol 3-phosphate (lysophosphatidic acid or LPA). The next three steps are localized to the endoplasmic reticulum membrane. The enzyme 1-acyl-sn-glycerol-3-phosphate acyltransferase converts LPA into phosphatidic acid (1,2-diacyl-sn-glycerol 3-phosphate) by esterifying an acyl-group to the sn-2 position of the glycerol backbone. Next, magnesium-dependent phosphatidate phosphatase catalyzes the conversion of phosphatidic acid into diacylglycerol. Last, the enzyme diacylglycerol O-acyltransferase synthesizes triacylglycerol from diacylglycerol and a fatty acyl-CoA.

Reactions:
1. NADH + Dihydroxyacetone phosphate + Hydrogen Ion => NAD + Glycerol 3-phosphate; enzyme: Glycerol-3-phosphate dehydrogenase [NAD(+)], cytoplasmic (GPD1)
2. Anteisoheneicosanoyl-CoA + Glycerol 3-phosphate => Coenzyme A + LPA(a-21:0/0:0); enzyme: Glycerol-3-phosphate acyltransferase 1, mitochondrial (GPAM)
3. Anteisopentacosanoyl-CoA + LPA(a-21:0/0:0) => Coenzyme A + PA(a-21:0/a-25:0); enzyme: 1-acyl-sn-glycerol-3-phosphate acyltransferase alpha (AGPAT1)
4. Water + PA(a-21:0/a-25:0) => DG(a-21:0/a-25:0/0:0) + Phosphate; enzyme: Phosphatidate phosphatase LPIN1 (LPIN1)
5. Eicosanoyl-CoA + DG(a-21:0/a-25:0/0:0) => Coenzyme A + TG(a-21:0/a-25:0/20:0); enzyme: Diacylglycerol O-acyltransferase 1 (DGAT1)

Linked pathways:
Glycolysis via Dihydroxyacetone phosphate

Proteins:
Glycerol-3-phosphate acyltransferase 1, mitochondrial (GPAM, Q9HCL2); Glycerol-3-phosphate dehydrogenase [NAD(+)], cytoplasmic (GPD1, P21695); 1-acyl-sn-glycerol-3-phosphate acyltransferase alpha (AGPAT1, Q99943); Diacylglycerol O-acyltransferase 1 (DGAT1, O75907); Phosphatidate phosphatase LPIN1 (LPIN1, Q14693)

Metabolites:
Anteisoheneicosanoyl-CoA; Anteisopentacosanoyl-CoA; Coenzyme A; DG(a-21:0/a-25:0/0:0); Dihydroxyacetone phosphate; Eicosanoyl-CoA; Glycerol 3-phosphate; Hydrogen Ion; LPA(a-21:0/0:0); NAD; NADH; PA(a-21:0/a-25:0); Phosphate; TG(a-21:0/a-25:0/20:0); Water

References:
PMID 18238778, PMID 21873652, PMID 16214399, PMID 8944226, PMID 24549054, PMID 7772607, PMID 14702039, PMID 17974005